CoA synthesis in Prevotella buccae ATCC 33574
Subsystem of AGORA 1.03 Prevotella buccae ATCC 33574, a genome-scale metabolic model of Prevotella buccae ATCC 33574. It holds 11 reactions and 10 genes.

- apoprotein + CoA → acyl carrier protein + H+ + adenosine 3,5-bismonophosphate(4-) in the cytosol. acyl-carrier protein synthase (EC 2.7.8.7), encoded by g.3531.peg.346.
- 2-Dehydropantoate ⇌ 3-methyl-2-oxobutanoate + formaldehyde in the cytosol. 2 dehydropantoate formaldehyde lyase 3 methyl 2 oxobutanoate forming, encoded by g.3531.peg.191.
- 3-methyl-2-oxobutanoate + H2O + 5,10-Methylenetetrahydrofolate → 2-Dehydropantoate + 5,6,7,8-Tetrahydrofolate in the cytosol. 3-methyl-2-oxobutanoate hydroxymethyltransferase (EC 2.1.2.11), encoded by 873513.3.peg.1122.
- 2-Dehydropantoate + H+ + NADPH ⇌ NADP+ + (R)-Pantoate in the cytosol. 2 dehydropantoate 2 reductase, encoded by 873513.3.peg.2052.
- beta-alanine + ATP + (R)-Pantoate → AMP + H+ + (R)-Pantothenate + Diphosphate in the cytosol. pantothenate synthase (EC 6.3.2.1), encoded by 873513.3.peg.2023.
- ATP + (R)-Pantothenate → D-4-Phosphopantothenate + ADP + H+ in the cytosol. Pantothenate Kinase (EC 2.7.1.33), encoded by 873513.3.peg.1379.
- D-4-Phosphopantothenate + ATP + L-cysteine → N-((R)-4-Phosphopantothenoyl)-L-cysteine + AMP + H+ + Diphosphate in the cytosol. Phosphopantothenate-Cysteine Ligase (EC 6.3.2, 6.3.2.5), encoded by 873513.3.peg.571.
- N-((R)-4-Phosphopantothenoyl)-L-cysteine + H+ → CO2 + Pantetheine 4-phosphate in the cytosol. Phosphopantothenoylcysteine Decarboxylase (EC 4.1.1.36), encoded by 873513.3.peg.571.
- ATP + H+ + Pantetheine 4-phosphate → Dephospho-CoA + Diphosphate in the cytosol. Phosphopantetheine Adenylyltransferase (Ec 2.7.7.3), encoded by 873513.3.peg.2647.
- ATP + Dephospho-CoA → ADP + CoA + H+ in the cytosol. Dephospho Coenzyme A Kinase (EC 2.7.1.24), encoded by 873513.3.peg.1724.
- D-4-Phosphopantothenate + CTP + L-cysteine → N-((R)-4-Phosphopantothenoyl)-L-cysteine + CMP + H+ + Diphosphate in the cytosol. (R)-4-Phosphopantothenate:L-Cysteine Ligase Ec:6.3.2.5, encoded by g.3531.peg.2384.

Genes: g.3531.peg.191, g.3531.peg.346, 873513.3.peg.1724, 873513.3.peg.2052, 873513.3.peg.1122, 873513.3.peg.2023, 873513.3.peg.1379, 873513.3.peg.571, 873513.3.peg.2647, g.3531.peg.2384